Model Exported from COBRA Toolbox (Diogo-Antunes/MastersProject): Energy Production and Conversion: Pentose Phosphate Pathway
Organism: an organism or community that the file does not name
17 reactions and 17 genes.

- 2-Dehydro-3-deoxy-D-gluconate + ATP <=> 2-Dehydro-3-deoxy-D-gluconate 6-phosphate + ADP + H+ in the cytosol. 2-dehydro-3-deoxygluconokinase (EC 2.7.1.178, 2.7.1.45), encoded by BZO99_RS01835. PMID 29147021, 25527553.
- 2-Dehydro-3-deoxy-D-gluconate 6-phosphate => Glyceraldehyde-3-phosphate + Pyruvate in the cytosol. 2-dehydro-3-deoxy-phosphogluconate aldolase (EC 4.1.2.14, 4.1.2.55), encoded by BZO99_RS01830. PMID 23974365, 26970054, 25527553, 30625152.
- Alpha-D-Ribose-5-phosphate + D-Xylulose-5-phosphate <=> Glyceraldehyde-3-phosphate + Sedoheptulose-7-phosphate in the cytosol. Transketolase (alpha-D-ribose 5-phosphate) (EC 2.2.1.1), encoded by BZO99_RS01825. PMID 23974365, 32194617, 29147021, 30625152, 29020004.
- D-Erythrose-4-phosphate + D-Xylulose-5-phosphate <=> D-Fructose-6-phosphate + Glyceraldehyde-3-phosphate in the cytosol. Transketolase (D-erythrose 4-phosphate) (EC 2.2.1.1), encoded by BZO99_RS01825. PMID 23974365, 32194617, 29147021, 30625152, 29020004.
- ATP + Sedoheptulose-7-phosphate => ADP + H+ + Sedoheptulose 1,7-bisphosphate in the cytosol. Phosphofructokinase (s7p) (EC 2.7.1.11), encoded by BZO99_RS08295. PMID 32194617, 30625152, 29020004.
- Sedoheptulose 1,7-bisphosphate <=> Dihydroxyacetone-phosphate + D-Erythrose-4-phosphate in the cytosol. Sedoheptulose 1,7-bisphosphate D-glyceraldehyde-3-phosphate-lyase (EC 4.1.2.13), encoded by BZO99_RS11540. PMID 32194617, 30625152.
- ATP + Deoxyribose => 2-Deoxy-D-ribose-5-phosphate + ADP + H+ in the cytosol. Deoxyribokinase (EC 2.7.1.15, 2.7.1.229), encoded by BZO99_RS01895. PMID 23974365.
- 2-Deoxy-D-ribose-5-phosphate => Acetaldehyde + Glyceraldehyde-3-phosphate in the cytosol. Deoxyribose-phosphate aldolase (EC 4.1.2.4), encoded by BZO99_RS05490. PMID 23974365, 32194617, 26970054, 25527553, 30625152, 29020004.
- 2-Deoxy-D-ribose-1-phosphate <=> 2-Deoxy-D-ribose-5-phosphate in the cytosol. Phosphopentomutase 2 (deoxyribose) (EC 5.4.2.7), encoded by BZO99_RS04835. PMID 23974365, 32194617, 26970054, 25527553, 30625152, 29020004.
- D-Glucose-6-phosphate + Nicotinamide-adenine-dinucleotide-phosphate <=> 6-phospho-D-glucono-1,5-lactone + H+ + Nicotinamide-adenine-dinucleotide-phosphate-reduced in the cytosol. Glucose 6-phosphate dehydrogenase (EC 1.1.1.363, 1.1.1.49), encoded by BZO99_RS09565. PMID 23974365, 32194617, 29147021, 25527553, 30625152, 29020004.
- 6-phospho-D-glucono-1,5-lactone + H2O-H2O => 6-Phospho-D-gluconate + H+ in the cytosol. 6-phosphogluconolactonase (EC 3.1.1.31), encoded by BZO99_RS09355. PMID 23974365, 32194617, 29147021, 25527553, 30625152, 29020004.
- 6-Phospho-D-gluconate + Nicotinamide-adenine-dinucleotide-phosphate => CO2 + Nicotinamide-adenine-dinucleotide-phosphate-reduced + D-Ribulose-5-phosphate in the cytosol. Phosphogluconate dehydrogenase (EC 1.1.1.44, 1.1.1.351), encoded by BZO99_RS09385 or BZO99_RS05950. PMID 23974365, 32194617, 29147021, 25527553, 30625152, 29020004.
- D-Ribulose-5-phosphate <=> D-Xylulose-5-phosphate in the cytosol. Ribulose 5-phosphate 3-epimerase (EC 5.1.3.1), encoded by BZO99_RS10425. PMID 23974365, 32194617, 26970054, 29147021, 25527553, 30625152, 29020004.
- Alpha-D-Ribose-5-phosphate <=> D-Ribulose-5-phosphate in the cytosol. Ribose-5-phosphate isomerase (EC 5.3.1.6), encoded by BZO99_RS09865. PMID 23974365, 32194617, 26970054, 29147021, 25527553, 30625152, 29020004.
- ATP + D-Gluconate => 6-Phospho-D-gluconate + ADP + H+ in the cytosol. Gluconokinase (EC 2.7.1.12), encoded by BZO99_RS09380. PMID 23974365, 29147021, 25527553, 30625152.
- ATP + D-Ribose => ADP + H+ + Alpha-D-Ribose-5-phosphate in the cytosol. Ribokinase (EC 2.7.1.15), encoded by BZO99_RS01895. PMID 23974365, 29147021, 25527553, 30625152, 29020004.
- ATP + Alpha-D-Ribose-5-phosphate <=> AMP + H+ + 5-Phospho-alpha-D-ribose-1-diphosphate in the cytosol. Phosphoribosylpyrophosphate synthetase (EC 2.7.6.1), encoded by BZO99_RS07210 or BZO99_RS03335. PMID 23974365, 32194617, 26970054, 29147021, 25527553, 30625152, 29020004.